L-tryptophan degradation X (mammalian, via tryptamine) in an organism or community that the file does not name
Subsystem of 374_genome (pavan-kumar-s/community_modelling), a genome-scale metabolic model of an organism or community that the file does not name. It holds 47 reactions and 5 genes.

reaction | equation | compartment | EC | gene rule | PMID
2,5-dioxopentanoate:NADP+ 5-oxidoreductase | H2O + NADP + 2,5-Dioxopentanoate <=> 2 H+ + 2-Oxoglutarate + NADPH | cytosol | 1.2.1.3, 1.1.1.70 | NODE_2_489665_488328 | -
Ethanol:NADP+ oxidoreductase | NADP + Ethanol <=> H+ + NADPH + Acetaldehyde | cytosol | 1.1.1.2 | NODE_1_790732_788147 or NODE_1_530191_531333 or NODE_3_115130_113910 | -
Acetaldehyde:NAD+ oxidoreductase | H2O + NAD + Acetaldehyde => 2 H+ + NADH + Acetate | cytosol | 1.2.1.3, 1.1.1.70 | NODE_2_489665_488328 | -
aldehyde dehydrogenase, putative / antiquitin, putative | H2O + NADP + Acetaldehyde => 2 H+ + NADPH + Acetate | cytosol | 1.2.1.3, 1.1.1.70 | NODE_2_489665_488328 | -
3-aminopropanal:NAD+ oxidoreductase | 2 H+ + NADH + beta-Alanine <=> H2O + NAD + 3-Aminopropanal | cytosol | 1.2.1.3, 1.1.1.70 | NODE_2_489665_488328 | -
Glycerol:NADP+ oxidoreductase | NADP + Glycerol <=> H+ + NADPH + D-Glyceraldehyde | cytosol | 1.1.1.2 | NODE_1_790732_788147 or NODE_1_530191_531333 or NODE_3_115130_113910 | -
D-Glyceraldehyde:NAD+ oxidoreductase | H2O + NAD + D-Glyceraldehyde => 2 H+ + NADH + Glycerate | cytosol | 1.2.1.3, 1.1.1.70 | NODE_2_489665_488328 | -
4-Aminobutyraldehyde:NAD+ oxidoreductase | H2O + NADP + 4-Aminobutanal => 2 H+ + NADPH + GABA | cytosol | 1.2.1.3, 1.1.1.70 | NODE_2_489665_488328 | -
Tryptamine:oxygen oxidoreductase(deaminating)(flavin-containing) | H2O + O2 + Tryptamine => H2O2 + NH3 + Indoleacetaldehyde | cytosol | 1.4.3.4, 1.4.3.9 | NODE_2_130383_131483 | -
Indole-3-acetaldehyde:NAD+ oxidoreductase | H2O + NAD + Indoleacetaldehyde <=> 2 H+ + NADH + Indoleacetate | cytosol | 1.2.1.3, 1.1.1.70 | NODE_2_489665_488328 | -
indole-3-ethanol:NADP+ oxidoreductase | NADP + Tryptophol <=> H+ + NADPH + Indoleacetaldehyde | cytosol | 1.1.1.2 | NODE_1_790732_788147 or NODE_1_530191_531333 or NODE_3_115130_113910 | -
Tyramine:oxygen oxidoreductase(deaminating)(flavin-containing) | H2O + O2 + Tyramine => H2O2 + NH3 + 4-Hydroxyphenylacetaldehyde | cytosol | 1.4.3.4, 1.4.3.9 | NODE_2_130383_131483 | -
Aminoacetone:oxygen oxidoreductase(deaminating)(flavin-containing) | H2O + O2 + Aminoacetone => H2O2 + NH3 + 2-Oxopropanal | cytosol | 1.4.3.4, 1.4.3.9 | NODE_2_130383_131483 | -
ALDEHYDE DEHYDROGENASE | H2O + NAD + 2-Oxopropanal => 2 H+ + NADH + Pyruvate | cytosol | 1.2.1.3, 1.1.1.70 | NODE_2_489665_488328 | -
4-[(1R)-2-Amino-1-hydroxyethyl]-1,2-benzenediol:oxygen oxidoreductase(deaminating)(flavin-containing) | H2O + O2 + Arterenol => H2O2 + NH3 + 3,4-Dihydroxymandelaldehyde | cytosol | 1.4.3.4, 1.4.3.9 | NODE_2_130383_131483 | -
3,4-Dihydroxymandelaldehyde:NAD+ oxidoreductase | H2O + NAD + 3,4-Dihydroxymandelaldehyde <=> 2 H+ + NADH + Dihydroxymandelic acid | cytosol | 1.2.1.3, 1.1.1.70 | NODE_2_489665_488328 | -
4-aminobutanal:NAD+ 1-oxidoreductase | H2O + NAD + 4-Aminobutanal => 2 H+ + NADH + GABA | cytosol | 1.2.1.3, 1.1.1.70 | NODE_2_489665_488328 | -
Phenethylamine:oxygen oxidoreductase (deaminating) | H2O + O2 + Phenethylamine => H2O2 + NH3 + alpha-Tolualdehyde | cytosol | 1.4.3.4, 1.4.3.9 | NODE_2_130383_131483 | -
5-Hydroxytryptamine:oxygen oxidoreductase(deaminating)(flavin-containing) | H2O + O2 + Serotonin => H2O2 + NH3 + 5-Hydroxyindoleacetaldehyde | cytosol | 1.4.3.4, 1.4.3.9 | NODE_2_130383_131483 | -
5-Hydroxyindoleacetaldehyde:NAD+ oxidoreductase | H2O + NAD + 5-Hydroxyindoleacetaldehyde <=> 2 H+ + NADH + 5-Hydroxyindoleacetate | cytosol | 1.2.1.3, 1.1.1.70 | NODE_2_489665_488328 | -
4-[(1R)-1-Hydroxy-2-(methylamino)ethyl]-1,2-benzenediol:oxygen oxidoreductase(deaminating)(flavin-containing) | H2O + O2 + L-Adrenaline => H2O2 + 3,4-Dihydroxymandelaldehyde + Methanamine | cytosol | 1.4.3.4, 1.4.3.9 | NODE_2_130383_131483 | -
2-Propyn-1-al:NAD+ oxidoreductase | H2O + NAD + 2-Propyn-1-al <=> 2 H+ + NADH + Propynoate | cytosol | 1.2.1.3, 1.1.1.70 | NODE_2_489665_488328 | -
D-Glucuronolactone:NAD+ oxidoreductase | 2 H2O + NAD + Glucurone => 3 H+ + NADH + D-Glucarate | cytosol | 1.2.1.3, 1.1.1.70 | NODE_2_489665_488328 | -
4-Trimethylammoniobutanal:NAD+ 1-oxidoreductase | H2O + NAD + 4-Trimethylammoniobutanal <=> 2 H+ + NADH + gamma-butyrobetaine | cytosol | 1.2.1.3, 1.1.1.70 | NODE_2_489665_488328 | -
(S)-Methylmalonate semialdehyde:NAD+ oxidoreductase | H2O + NAD + 3-Oxo-2-methylpropanoate <=> 2 H+ + NADH + Methylmalonate | cytosol | 1.2.1.3, 1.1.1.70 | NODE_2_489665_488328 | -
N-Acetylputrescine:oxygen oxidoreductase(deaminating)(flavin-containing) | H2O + O2 + N-Acetylputrescine => H2O2 + NH3 + N4-Acetylaminobutanal | cytosol | 1.4.3.4, 1.4.3.9 | NODE_2_130383_131483 | -
N4-Acetylaminobutanal:NAD+ oxidoreductase | H2O + NAD + N4-Acetylaminobutanal <=> 2 H+ + NADH + 4-Acetamidobutanoate | cytosol | 1.2.1.3, 1.1.1.70 | NODE_2_489665_488328 | -
Imidazole acetaldehyde:NAD+ oxidoreductase | H2O + NAD + Imidazole acetaldehyde <=> 2 H+ + NADH + 4-Imidazoleacetate | cytosol | 1.2.1.3, 1.1.1.70 | NODE_2_489665_488328 | -
4-(2-Aminoethyl)-1,2-benzenediol:oxygen oxidoreductase(deaminating)(flavin-containing) | H2O + O2 + Dopamine => H2O2 + NH3 + Protocatechuatealdehyde | cytosol | 1.4.3.4, 1.4.3.9 | NODE_2_130383_131483 | -
3,4-Dihydroxyphenylacetaldehyde:NAD+ oxidoreductase | H2O + NAD + Protocatechuatealdehyde <=> 2 H+ + NADH + Homoprotocatechuate | cytosol | 1.2.1.3, 1.1.1.70 | NODE_2_489665_488328 | -
3alpha,7alpha-Dihydroxy-5beta-cholestan-26-al:NAD+ oxidoreductase | H2O + NAD + 3alpha,7alpha-Dihydroxy-5beta-cholestan-26-al <=> 2 H+ + NADH + 3alpha,7alpha-Dihydroxy-5beta-cholestanate | cytosol | 1.2.1.3, 1.1.1.70 | NODE_2_489665_488328 | -
N-Methylhistamine:oxygen oxidoreductase (deaminating) (copper-containing) | H2O + O2 + 3-Methylhistamine => H2O2 + NH3 + Methylimidazoleacetaldehyde | cytosol | 1.4.3.4, 1.4.3.9 | NODE_2_130383_131483 | -
3-Methoxytyramine:oxygen oxidoreductase (deaminating) (copper-containing) | H2O + O2 + 3-Methoxytyramine => H2O2 + NH3 + 3-Methoxy-4-hydroxyphenylacetaldehyde | cytosol | 1.4.3.4, 1.4.3.9 | NODE_2_130383_131483 | -
L-Normetanephrine:oxygen oxidoreductase (deaminating) (copper-containing) | H2O + O2 + L-Normetanephrine => H2O2 + NH3 + 3-Methoxy-4-hydroxyphenylglycolaldehyde | cytosol | 1.4.3.4, 1.4.3.9 | NODE_2_130383_131483 | -
3-Methoxy-4-hydroxyphenylglycolaldehyde:NAD+ oxidoreductase | H2O + NAD + 3-Methoxy-4-hydroxyphenylglycolaldehyde <=> 2 H+ + NADH + Vanillylmandelic acid | cytosol | 1.2.1.3, 1.1.1.70 | NODE_2_489665_488328 | -
L-Metanephrine:oxygen oxidoreductase (deaminating) (flavin-containing) | H2O + O2 + L-Metanephrine => H2O2 + Methanamine + 3-Methoxy-4-hydroxyphenylglycolaldehyde | cytosol | 1.4.3.4, 1.4.3.9 | NODE_2_130383_131483 | -
3-Hydroxykynurenamine:oxygen oxidoreductase(deaminating)(flavin-containing) | O2 + 3-Hydroxykynurenamine => H2O2 + NH3 + Quinoline-4,8-diol | cytosol | 1.4.3.4, 1.4.3.9 | NODE_2_130383_131483 | -
5-Hydroxykynurenamine:oxygen oxidoreductase(deaminating)(flavin-containing) | O2 + 5-Hydroxykynurenamine => H2O2 + NH3 + Quinoline-4,6-diol | cytosol | 1.4.3.4, 1.4.3.9 | NODE_2_130383_131483 | -
6-Hydroxyhexanoate:NADP+ oxidoreductase | NADP + 6-Hydroxyhexanoate <=> H+ + NADPH + 6-Oxohexanoate | cytosol | 1.1.1.2 | NODE_1_790732_788147 or NODE_1_530191_531333 or NODE_3_115130_113910 | -
Chloroacetaldehyde:NAD+ oxidoreductase | H2O + NAD + 2-Chloroethanal <=> 2 H+ + NADH + Chloroacetic acid | cytosol | 1.2.1.3, 1.1.1.70 | NODE_2_489665_488328 | -
Aldehyde:NAD+ oxidoreductase | H2O + NAD + Perillaldehyde <=> 2 H+ + NADH + Perillic acid | cytosol | 1.2.1.3, 1.1.1.70 | NODE_2_489665_488328 | -
1-octanal dehydrogenase (NAD+) | H2O + NAD + octanal <=> 2 H+ + NADH + octanoate | cytosol | 1.2.1.3, 1.1.1.70 | NODE_2_489665_488328 | -
fatty aldehyde dehydrogenase | H2O + NAD + 1-Octanal <=> 2 H+ + NADH + octanoate | cytosol | 1.2.1.3, 1.1.1.70 | NODE_2_489665_488328 | -
didemethylcitalopram:oxygen oxidoreductase(deaminating)(flavin-containing) | H2O + O2 + Didemethylcitalopram => H2O2 + NH3 + Citalopram aldehyde | cytosol | 1.4.3.4, 1.4.3.9 | NODE_2_130383_131483 | -
Citalopram:oxygen oxidoreductase(deaminating)(flavin-containing) | H2O + O2 + Citalopram => H2O2 + Citalopram aldehyde + (CH3)2NH | cytosol | 1.4.3.4, 1.4.3.9 | NODE_2_130383_131483 | -
Demethylcitalopram:oxygen oxidoreductase(deaminating)(flavin-containing) | H2O + O2 + Demethylcitalopram => H2O2 + Methanamine + Citalopram aldehyde | cytosol | 1.4.3.4, 1.4.3.9 | NODE_2_130383_131483 | -
3-Butyn-1-al:NAD+ oxidoreductase | H2O + NAD + 3-Butyn-1-al <=> 2 H+ + NADH + 3-Butynoate | cytosol | 1.2.1.3, 1.1.1.70 | NODE_2_489665_488328 | -